Methionine and cysteine metabolism in Escherichia coli 8 2524
Subsystem of AGORA2 Escherichia coli 8 2524, a genome-scale metabolic model of Escherichia coli 8 2524, version 2.01. It holds 30 reactions and 42 genes.

1. homoserine O-succinyltransferase (HSST), EC 2.3.1.46
   L-homoserine + Succinyl-CoA → Coenzyme A + O-Succinyl-L-homoserine  (cytosol)
   Genes: 1005460.3.4879.peg

2. O-succinylhomoserine lyase reversible (SHSL1r), EC 4.2.99.9
   L-cysteine + O-Succinyl-L-homoserine ⇌ L-cystathionine + proton + Succinate  (cytosol)
   Genes: WP_001301705.1 or BC58_RS03170

3. cystathionine b-lyase (CYSTL), EC 4.4.1.8
   L-cystathionine + Water → L-homocysteine + Ammonium + Pyruvate  (cytosol)
   Genes: WP_001302355.1 or BC58_RS08050

4. Adenosylhomocysteinase (AHC), EC 3.3.1.1
   S-Adenosyl-L-homocysteine + Water ⇌ Adenosine + L-homocysteine  (cytosol)
   Genes: WP_000891621.1

5. Cystathionine Beta-Synthase (CYSTS), EC 4.2.1.22
   L-homocysteine + L-serine → L-cystathionine + Water  (cytosol)
   Genes: 1005460.3.3130_5.peg or 1005460.3.3136_7.peg

6. Methionine Synthase (METS), EC 2.1.1.13
   5-Methyltetrahydrofolate + L-homocysteine → proton + L-methionine + 5,6,7,8-Tetrahydrofolate  (cytosol)
   Genes: 1005460.3.4885.peg

7. Methionine Adenosyltransferase (METAT), EC 2.5.1.6
   ATP + Water + L-methionine → S-Adenosyl-L-methionine + hydrogenphosphate + Diphosphate  (cytosol)
   Genes: BC58_RS32575 or BC58_RS08365

8. Methyltransferase (5MTHCYST), EC 2.1.1.-
   5 Methyltetrahydropteroyltri L glutamate + S-Adenosyl-L-homocysteine + proton ⇌ S-Adenosyl-L-methionine + Tetrahydropteroyltri L glutamate  (cytosol)
   Genes: BC58_RS03725 or WP_000153906.1

9. S-adenosyl-L-methionine:(S)-coclaurine-N-methyltransferase (AMETCMT)
   S-Adenosyl-L-methionine + (S)-Coclaurine ⇌ S-Adenosyl-L-homocysteine + proton + (S)-N-Methylcoclaurine  (cytosol)
   Genes: BC58_RS16300 or WP_001286577.1

10. S-adenosylhomocysteine nucleosidase reversible (AHCYSNS_r), EC 3.2.2.9
   S-Adenosyl-L-homocysteine + Water ⇌ Adenine + S-Ribosyl-L-homocysteine  (cytosol)
   Genes: BC58_RS24725 and BC58_RS24725

11. S-ribosylhomocysteine cleavage enzyme (RHCCE), EC 4.4.1.21
   S-Ribosyl-L-homocysteine → 4,5-dihydroxy-2,3-pentanedione + L-homocysteine  (cytosol)
   Genes: WP_001130215.1 or BC58_RS09685

12. 5 methyltetrahydropteroyltriglutamate homocysteine S methyltransferase (MTHPTGHM), EC 2.1.1.14
   5 Methyltetrahydropteroyltri L glutamate + L-homocysteine → L-methionine + Tetrahydropteroyltri L glutamate  (cytosol)
   Genes: 1005460.3.4689_18.peg

13. methionine g lyase (METGL), EC 4.4.1.11
   Water + L-methionine → 2-Oxobutanoate + Methanethiol + Ammonium  (cytosol)
   Genes: BC58_RS13935

14. O-succinylhomoserine lyase (elimination), reversible (SHSL4r), EC 4.2.99.9
   Water + O-Succinyl-L-homoserine ⇌ 2-Oxobutanoate + proton + Ammonium + Succinate  (cytosol)
   Genes: WP_001301705.1 or BC58_RS03170

15. L-methionine methanethiol-lyase (METML)
   L-methionine ⇌ 2-Aminobut-2-enoate + Methanethiol  (cytosol)
   Genes: BC58_RS13935

16. L-methionine-S-oxide reductase, reversible (METSOXR1r), EC 1.8.4.13, 1.8.4.14
   L-Methionine Sulfoxide + Reduced thioredoxin ⇌ Water + L-methionine + Oxidized thioredoxin  (cytosol)
   Genes: BC58_RS01720

17. cysteine synthase (Thiosulfate) (CYSS3r), EC 2.5.1.47
   O-Acetyl-L-serine + Reduced thioredoxin + thiosulfate(2-) ⇌ Acetate + L-cysteine + proton + Sulfite + Oxidized thioredoxin  (cytosol)
   Genes: BC58_RS10855

18. Cysteine Desulfhydrase (CYSDS), EC 4.4.1.1
   L-cysteine + Water → Hydrogen sulfide + Ammonium + Pyruvate  (cytosol)
   Genes: WP_001302355.1 or BC58_RS08050

19. cysteine synthase (CYSS), EC 2.5.1.47
   O-Acetyl-L-serine + Hydrogen sulfide → Acetate + L-cysteine + proton  (cytosol)
   Genes: 1005460.3.3130_5.peg or 1005460.3.3136_7.peg

20. Cysteine Transaminase (CYSTA), EC 2.6.1.1, 2.6.1.3
   2-Oxoglutarate + L-cysteine ⇌ L-glutamate + 3-mercaptopyruvate  (cytosol)
   Genes: WP_000612040.1

21. 2-keto-4-methylthiobutyrate transamination (UNK3), EC 2.6.1.5, 2.6.1.57
   2-keto-4-methylthiobutyrate + L-glutamate → 2-Oxoglutarate + L-methionine  (cytosol)
   Genes: BC58_RS22415

22. 3-Mercaptopyruvate:Cyanide Sulfurtransferase (HMR_6515), EC 2.8.1.2
   3-mercaptopyruvate + Sulfite → Pyruvate + thiosulfate(2-)  (cytosol)
   Genes: WP_000951221.1 or BC58_RS21370

23. 3-sulfolactate bisulfite-lyase (SLBSL)
   3-Sulfolactate ⇌ proton + Pyruvate + Sulfite  (cytosol)
   Genes: BC58_RS15615 or WP_001237796.1

24. 3-Mercaptolactate:NAD+ Oxidoreductase (MCLOR), EC 1.1.1.27
   3-Mercaptolactate + Nicotinamide adenine dinucleotide ⇌ proton + 3-mercaptopyruvate + Nicotinamide adenine dinucleotide - reduced  (cytosol)
   Genes: BC58_RS05100

25. 3-Mercaptopyruvate Sulfurtransferase (MCPST), EC 2.8.1.2
   hydrogen cyanide + 3-mercaptopyruvate → proton + Pyruvate + thiocyanate  (cytosol)
   Genes: BC58_RS21370 or WP_000951221.1

26. O-Acetyl-L-homoserine succinate-lyase (adding cysteine) (METB1), EC 2.5.1.48
   O-Acetyl-L-homoserine + L-cysteine → Acetate + L-cystathionine + proton  (cytosol)
   Genes: 1005460.3.4814.peg

27. S-adenosyl-L-methionine:S-adenosyl-L-methionine 3-amino-3-carboxypropyltransferase (AMTH3A3CPT)
   3 S-Adenosyl-L-methionine ⇌ 3 5-Methylthioadenosine + 4 proton + Nicotianamine  (cytosol)
   Genes: BC58_RS10855

28. RE3009C
   Phosphoadenosine phosphosulfate + Reduced thioredoxin → 2 proton + adenosine 3,5-bismonophosphate(4-) + Sulfite + Oxidized thioredoxin  (cytosol)
   Genes: (BC58_RS09325 and unknown gene) or (WP_000213028.1 or WP_000534648.1 or WP_000526515.1)

29. Serine acetyltransferase (EC 2.3.1.30) (SERATi)
   Acetyl-CoA + L-serine → O-Acetyl-L-serine + Coenzyme A  (cytosol)
   Genes: 1005460.3.2441_1.peg or 1005460.3.411_4.peg or 1005460.3.4395_1.peg

30. L-Serine Ammonia-Lyase Ec:4.3.1.17 (r0060)
   L-serine → Ammonium + Pyruvate  (cytosol)
   Genes: (WP_000624305.1 or WP_000622103.1) or ((BC58_RS14720 or BC58_RS09135 or BC58_RS07540) and (BC58_RS09135 or BC58_RS07540 or BC58_RS14720))

Genes: BC58_RS03725, WP_000153906.1, WP_000891621.1, BC58_RS24725, BC58_RS16300, WP_001286577.1, BC58_RS10855, WP_001302355.1, BC58_RS08050, 1005460.3.3130_5.peg, 1005460.3.3136_7.peg, WP_000612040.1, WP_000951221.1, BC58_RS21370, 1005460.3.4879.peg, BC58_RS05100, BC58_RS32575, BC58_RS08365, 1005460.3.4814.peg, BC58_RS13935, 1005460.3.4885.peg, BC58_RS01720, 1005460.3.4689_18.peg, BC58_RS09325, WP_000213028.1, WP_000534648.1, WP_000526515.1, WP_001130215.1, BC58_RS09685, 1005460.3.2441_1.peg, 1005460.3.411_4.peg, 1005460.3.4395_1.peg, WP_001301705.1, BC58_RS03170, BC58_RS15615, WP_001237796.1, BC58_RS22415, WP_000624305.1, WP_000622103.1, BC58_RS14720, BC58_RS09135, BC58_RS07540